A KEGG organism pathway
Organism: Pseudomonas putida BIRD-1 (Prokaryotes > Bacteria > other Gammaproteobacteria > Pseudomonas) (part 5 of 9)
Projected from a reference pathway through KEGG orthologs, so not all of it need apply to this organism.

Reaction sequence 73 (genes listed for only part of it):
3. UDP-3-O-(3-hydroxytetradecanoyl)-D-glucosamine <=> UDP-2,3-bis(3-hydroxytetradecanoyl)glucosamine. UDP-3-O-(3-hydroxytetradecanoyl)-D-glucosamine + (3R)-3-Hydroxytetradecanoyl-[acyl-carrier protein] <=> UDP-2,3-bis(3-hydroxytetradecanoyl)glucosamine + Acyl-carrier protein (R04550, EC 2.3.1.191). Catalysed by UDP-3-O-[3-hydroxymyristoyl] glucosamine N-acyltransferase: lpxD (PPUBIRD1_4014).
4. UDP-2,3-bis(3-hydroxytetradecanoyl)glucosamine <=> Lipid X. UDP-2,3-bis(3-hydroxytetradecanoyl)glucosamine + H2O <=> UMP + Lipid X (R04549, EC 3.6.1.54). Catalysed by UDP-2,3-diacylglucosamine hydrolase: PPUBIRD1_2834.
5. UDP-2,3-bis(3-hydroxytetradecanoyl)glucosamine + Lipid X <=> Lipid A disaccharide. UDP-2,3-bis(3-hydroxytetradecanoyl)glucosamine + Lipid X <=> UDP + Lipid A disaccharide (R04606, EC 2.4.1.182). Catalysed by lipid-A-disaccharide synthase: lpxB (PPUBIRD1_4011).
6. Lipid A disaccharide <=> 2,3,2'3'-Tetrakis(3-hydroxytetradecanoyl)-D-glucosaminyl-1,6-beta-D-glucosamine 1,4'-bisphosphate. ATP + Lipid A disaccharide <=> ADP + 2,3,2'3'-Tetrakis(3-hydroxytetradecanoyl)-D-glucosaminyl-1,6-beta-D-glucosamine 1,4'-bisphosphate (R04657, EC 2.7.1.130). Catalysed by tetraacyldisaccharide 4'-kinase: lpxK (PPUBIRD1_3724).
7. 2,3,2'3'-Tetrakis(3-hydroxytetradecanoyl)-D-glucosaminyl-1,6-beta-D-glucosamine 1,4'-bisphosphate <=> 3-Deoxy-D-manno-octulosonyl-lipid IV(A). 2,3,2'3'-Tetrakis(3-hydroxytetradecanoyl)-D-glucosaminyl-1,6-beta-D-glucosamine 1,4'-bisphosphate + CMP-3-deoxy-D-manno-octulosonate <=> 3-Deoxy-D-manno-octulosonyl-lipid IV(A) + CMP (R04658, EC 2.4.99.12). Catalysed by 3-deoxy-D-manno-octulosonic-acid transferase: PPUBIRD1_4711.
8. 3-Deoxy-D-manno-octulosonyl-lipid IV(A) <=> KDO2-lipid IVA. 3-Deoxy-D-manno-octulosonyl-lipid IV(A) + CMP-3-deoxy-D-manno-octulosonate <=> KDO2-lipid IVA + CMP (R05074, EC 2.4.99.13). Catalysed by 3-deoxy-D-manno-octulosonic-acid transferase: PPUBIRD1_4711.
9. KDO2-lipid IVA <=> Lauroyl-KDO2-lipid IV(A). Dodecanoyl-[acyl-carrier protein] + KDO2-lipid IVA <=> Lauroyl-KDO2-lipid IV(A) + Acyl-carrier protein (R05146, EC 2.3.1.241). Catalysed by Kdo2-lipid IVA lauroyltransferase/acyltransferase: htrB (PPUBIRD1_3882).
10. Lauroyl-KDO2-lipid IV(A) <=> KDO2-lipid A. Reaction R05075. No gene is listed for this step.

Reaction sequence 74 (genes listed for only part of it):
1. L-Aspartate <=> 4-Phospho-L-aspartate. Reaction R00480 (PPUBIRD1_1430), as in step 1 of reaction sequence 10.
2. 4-Phospho-L-aspartate <=> L-Aspartate 4-semialdehyde. Reaction R02291 (asd), as in step 2 of reaction sequence 10.
3. L-Aspartate 4-semialdehyde <=> L-Homoserine. Reaction R01773 (PPUBIRD1_0707, hom), as in step 3 of reaction sequence 30. Alternatively: Reaction R01775 (PPUBIRD1_0707, hom), as in step 3 of reaction sequence 30.
4. L-Homoserine <=> O-Succinyl-L-homoserine. Succinyl-CoA + L-Homoserine <=> CoA + O-Succinyl-L-homoserine (R01777, EC 2.3.1.46). Catalysed by homoserine O-acetyltransferase/O-succinyltransferase: metX (PPUBIRD1_4886).
5. O-Succinyl-L-homoserine <=> L-Cystathionine. O-Succinyl-L-homoserine + L-Cysteine <=> L-Cystathionine + Succinate (R03260, EC 2.5.1.48). Catalysed by cystathionine gamma-synthase: metB (PPUBIRD1_0702).
6. From the product of step 3: L-Homoserine <=> O-Phospho-L-homoserine. Reaction R01771 (thrB), as in step 4 of reaction sequence 30.
7. O-Phospho-L-homoserine <=> L-Cystathionine. Reaction R13363. No gene is listed for this step.
8. L-Cystathionine <=> L-Homocysteine. Reaction R01286. No gene is listed for this step.
9. L-Homocysteine <=> L-Methionine. 5-Methyltetrahydrofolate + L-Homocysteine <=> Tetrahydrofolate + L-Methionine (R00946, EC 2.1.1.13). Catalysed by 5-methyltetrahydrofolate--homocysteine methyltransferase: metH (PPUBIRD1_3310). Alternatively: 5-Methyltetrahydropteroyltri-L-glutamate + L-Homocysteine <=> Tetrahydropteroyltri-L-glutamate + L-Methionine (R04405, EC 2.1.1.14). Catalysed by 5-methyltetrahydropteroyltriglutamate--homocysteine methyltransferase: PPUBIRD1_2975, PPUBIRD1_4334.

Reaction sequence 75:
1. Phenylacetic acid <=> Phenylacetyl-CoA. ATP + Phenylacetic acid + CoA <=> AMP + Diphosphate + Phenylacetyl-CoA (R02539, EC 6.2.1.30). Catalysed by phenylacetate-CoA ligase: phaE (PPUBIRD1_2493).
2. Phenylacetyl-CoA <=> 2-(1,2-Epoxy-1,2-dihydrophenyl)acetyl-CoA. Phenylacetyl-CoA + Oxygen + NADPH + H+ <=> 2-(1,2-Epoxy-1,2-dihydrophenyl)acetyl-CoA + H2O + NADP+ (R09838, EC 1.14.13.149). Catalysed by ring-1,2-phenylacetyl-CoA epoxidase subunit PaaA: paaA (PPUBIRD1_2494); ring-1,2-phenylacetyl-CoA epoxidase subunit PaaB: paaH (PPUBIRD1_2495); ring-1,2-phenylacetyl-CoA epoxidase subunit PaaC: PPUBIRD1_2496; ring-1,2-phenylacetyl-CoA epoxidase subunit PaaD: PPUBIRD1_2497; ring-1,2-phenylacetyl-CoA epoxidase subunit PaaE: phaI (PPUBIRD1_2498).
3. 2-(1,2-Epoxy-1,2-dihydrophenyl)acetyl-CoA <=> 2-Oxepin-2(3H)-ylideneacetyl-CoA (R09837, EC 5.3.3.18). Catalysed by 2-(1,2-epoxy-1,2-dihydrophenyl)acetyl-CoA isomerase: PPUBIRD1_2036, PPUBIRD1_2447, PPUBIRD1_2489.
4. 2-Oxepin-2(3H)-ylideneacetyl-CoA <=> 3-Oxo-5,6-dehydrosuberyl-CoA semialdehyde. 2-Oxepin-2(3H)-ylideneacetyl-CoA + H2O <=> 3-Oxo-5,6-dehydrosuberyl-CoA semialdehyde (R09836, EC 3.3.2.12). Catalysed by oxepin-CoA hydrolase / 3-oxo-5,6-dehydrosuberyl-CoA semialdehyde dehydrogenase: PPUBIRD1_2502.
5. 3-Oxo-5,6-dehydrosuberyl-CoA semialdehyde <=> 3-Oxo-5,6-dehydrosuberyl-CoA. 3-Oxo-5,6-dehydrosuberyl-CoA semialdehyde + NADP+ + H2O <=> 3-Oxo-5,6-dehydrosuberyl-CoA + NADPH + H+ (R09820, EC 1.2.1.91). Catalysed by oxepin-CoA hydrolase / 3-oxo-5,6-dehydrosuberyl-CoA semialdehyde dehydrogenase: PPUBIRD1_2502.
6. 3-Oxo-5,6-dehydrosuberyl-CoA <=> 5-Carboxy-2-pentenoyl-CoA. 3-Oxo-5,6-dehydrosuberyl-CoA + CoA <=> 5-Carboxy-2-pentenoyl-CoA + Acetyl-CoA (R09839, EC 2.3.1.223). Catalysed by 2-(1,2-epoxy-1,2-dihydrophenyl)acetyl-CoA isomerase: PPUBIRD1_2036, PPUBIRD1_2447, PPUBIRD1_2489.
7. 5-Carboxy-2-pentenoyl-CoA <=> (3S)-3-Hydroxyadipyl-CoA. 5-Carboxy-2-pentenoyl-CoA + H2O <=> (3S)-3-Hydroxyadipyl-CoA (R06942, EC 4.2.1.17). Catalysed by enoyl-CoA hydratase: PPUBIRD1_1790, PPUBIRD1_2450, PPUBIRD1_2488, fadB_2, PPUBIRD1_3766; 3-hydroxyacyl-CoA dehydrogenase / enoyl-CoA hydratase / 3-hydroxybutyryl-CoA epimerase / enoyl-CoA isomerase: fadB_3.
8. (3S)-3-Hydroxyadipyl-CoA <=> 3-Oxoadipyl-CoA. (3S)-3-Hydroxyadipyl-CoA + NAD+ <=> 3-Oxoadipyl-CoA + NADH + H+ (R06941, EC 1.1.1.157, 1.1.1.35). Catalysed by 3-hydroxybutyryl-CoA dehydrogenase: PPUBIRD1_2007, PPUBIRD1_2451, paaC (PPUBIRD1_2490); 3-hydroxyacyl-CoA dehydrogenase / enoyl-CoA hydratase / 3-hydroxybutyryl-CoA epimerase / enoyl-CoA isomerase: fadB_3.
9. 3-Oxoadipyl-CoA <=> Succinyl-CoA. Succinyl-CoA + Acetyl-CoA <=> CoA + 3-Oxoadipyl-CoA (R00829, EC 2.3.1.16, 2.3.1.174). Catalysed by acetyl-CoA acyltransferase: atoB, phaD, fadA.

Reaction sequence 76 (genes listed for only part of it):
1. D-Glyceraldehyde 3-phosphate + Pyruvate <=> 1-Deoxy-D-xylulose 5-phosphate. Pyruvate + D-Glyceraldehyde 3-phosphate <=> 1-Deoxy-D-xylulose 5-phosphate + CO2 (R05636, EC 2.2.1.7). Catalysed by 1-deoxy-D-xylulose-5-phosphate synthase: dxs (PPUBIRD1_0567).
2. 1-Deoxy-D-xylulose 5-phosphate <=> 2-C-Methyl-D-erythritol 4-phosphate. 2-C-Methyl-D-erythritol 4-phosphate + NADP+ <=> 1-Deoxy-D-xylulose 5-phosphate + NADPH + H+ (R05688, EC 1.1.1.267). Catalysed by 1-deoxy-D-xylulose-5-phosphate reductoisomerase: dxr (PPUBIRD1_4018).
3. 2-C-Methyl-D-erythritol 4-phosphate <=> 4-(Cytidine 5'-diphospho)-2-C-methyl-D-erythritol. 2-C-Methyl-D-erythritol 4-phosphate + CTP <=> 4-(Cytidine 5'-diphospho)-2-C-methyl-D-erythritol + Diphosphate (R05633, EC 2.7.7.60). Catalysed by 2-C-methyl-D-erythritol 4-phosphate cytidylyltransferase: ispD (PPUBIRD1_4001).
4. 4-(Cytidine 5'-diphospho)-2-C-methyl-D-erythritol <=> 2-Phospho-4-(cytidine 5'-diphospho)-2-C-methyl-D-erythritol. 4-(Cytidine 5'-diphospho)-2-C-methyl-D-erythritol + ATP <=> 2-Phospho-4-(cytidine 5'-diphospho)-2-C-methyl-D-erythritol + ADP (R05634, EC 2.7.1.148). Catalysed by 4-diphosphocytidyl-2-C-methyl-D-erythritol kinase: ipk (PPUBIRD1_0769).
5. 2-Phospho-4-(cytidine 5'-diphospho)-2-C-methyl-D-erythritol <=> 2-C-Methyl-D-erythritol 2,4-cyclodiphosphate. 2-Phospho-4-(cytidine 5'-diphospho)-2-C-methyl-D-erythritol <=> 2-C-Methyl-D-erythritol 2,4-cyclodiphosphate + CMP (R05637, EC 4.6.1.12). Catalysed by 2-C-methyl-D-erythritol 2,4-cyclodiphosphate synthase: ispF (PPUBIRD1_3997).
6. 2-C-Methyl-D-erythritol 2,4-cyclodiphosphate <=> 1-Hydroxy-2-methyl-2-butenyl 4-diphosphate. 2-C-Methyl-D-erythritol 2,4-cyclodiphosphate + 2 Reduced ferredoxin <=> 1-Hydroxy-2-methyl-2-butenyl 4-diphosphate + H2O + 2 Oxidized ferredoxin (R08689, EC 1.17.7.1). Catalysed by (E)-4-hydroxy-3-methylbut-2-enyl-diphosphate synthase: ispG (PPUBIRD1_0904). Alternatively: 1-Hydroxy-2-methyl-2-butenyl 4-diphosphate + H2O + Oxidized flavodoxin <=> 2-C-Methyl-D-erythritol 2,4-cyclodiphosphate + Reduced flavodoxin (R10859, EC 1.17.7.3). Catalysed by (E)-4-hydroxy-3-methylbut-2-enyl-diphosphate synthase: ispG.
7. 1-Hydroxy-2-methyl-2-butenyl 4-diphosphate <=> Isopentenyl diphosphate. 1-Hydroxy-2-methyl-2-butenyl 4-diphosphate + 2 Reduced ferredoxin + 2 H+ <=> Isopentenyl diphosphate + 2 Oxidized ferredoxin + H2O (R05884, EC 1.17.7.4). Catalysed by 4-hydroxy-3-methylbut-2-en-1-yl diphosphate reductase: ispH (PPUBIRD1_0657).
8. Isopentenyl diphosphate <=> Dimethylallyl diphosphate. Reaction R01123. No gene is listed for this step.

Reaction sequence 77 (genes listed for only part of it):
1. Malonyl-[acyl-carrier protein] <=> Malonyl-[acp] methyl ester. S-Adenosyl-L-methionine + Malonyl-[acyl-carrier protein] <=> S-Adenosyl-L-homocysteine + Malonyl-[acp] methyl ester (R09543, EC 2.1.1.197). Catalysed by malonyl-CoA O-methyltransferase: PPUBIRD1_0402.
2. Malonyl-[acp] methyl ester <=> 3-Ketoglutaryl-[acp] methyl ester. Malonyl-[acp] methyl ester + Malonyl-[acyl-carrier protein] <=> 3-Ketoglutaryl-[acp] methyl ester + CO2 + Acyl-carrier protein (R10115, EC 2.3.1.179, 2.3.1.41). Catalysed by 3-oxoacyl-[acyl-carrier-protein] synthase I: PPUBIRD1_1677; 3-oxoacyl-[acyl-carrier-protein] synthase II: PPUBIRD1_2461, PPUBIRD1_2919, PPUBIRD1_2920, PPUBIRD1_3707.
3. 3-Ketoglutaryl-[acp] methyl ester <=> 3-Hydroxyglutaryl-[acp] methyl ester. 3-Ketoglutaryl-[acp] methyl ester + NADPH + H+ <=> 3-Hydroxyglutaryl-[acp] methyl ester + NADP+ (R10116, EC 1.1.1.100). Catalysed by 3-oxoacyl-[acyl-carrier protein] reductase: fabG, PPUBIRD1_0764, PPUBIRD1_2441, PPUBIRD1_2917, PPUBIRD1_3142, fabG_2, fabG_3.
4. 3-Hydroxyglutaryl-[acp] methyl ester <=> Enoylglutaryl-[acp] methyl ester. 3-Hydroxyglutaryl-[acp] methyl ester <=> Enoylglutaryl-[acp] methyl ester + H2O (R10117, EC 4.2.1.59). Catalysed by 3-hydroxyacyl-[acyl-carrier-protein] dehydratase: fabZ.
5. Enoylglutaryl-[acp] methyl ester <=> Glutaryl-[acp] methyl ester. Reaction R10118. No gene is listed for this step.
6. Glutaryl-[acp] methyl ester <=> 3-Ketopimeloyl-[acp] methyl ester. Glutaryl-[acp] methyl ester + Malonyl-[acyl-carrier protein] <=> 3-Ketopimeloyl-[acp] methyl ester + CO2 + Acyl-carrier protein (R10119, EC 2.3.1.179, 2.3.1.41). Catalysed by 3-oxoacyl-[acyl-carrier-protein] synthase I: PPUBIRD1_1677; 3-oxoacyl-[acyl-carrier-protein] synthase II: PPUBIRD1_2461, PPUBIRD1_2919, PPUBIRD1_2920, PPUBIRD1_3707.
7. 3-Ketopimeloyl-[acp] methyl ester <=> 3-Hydroxypimeloyl-[acp] methyl ester. 3-Ketopimeloyl-[acp] methyl ester + NADPH + H+ <=> 3-Hydroxypimeloyl-[acp] methyl ester + NADP+ (R10120, EC 1.1.1.100). Catalysed by 3-oxoacyl-[acyl-carrier protein] reductase: fabG, PPUBIRD1_0764, PPUBIRD1_2441, PPUBIRD1_2917, PPUBIRD1_3142, fabG_2, fabG_3.
8. 3-Hydroxypimeloyl-[acp] methyl ester <=> Enoylpimeloyl-[acp] methyl ester. 3-Hydroxypimeloyl-[acp] methyl ester <=> Enoylpimeloyl-[acp] methyl ester + H2O (R10121, EC 4.2.1.59). Catalysed by 3-hydroxyacyl-[acyl-carrier-protein] dehydratase: fabZ.
9. Enoylpimeloyl-[acp] methyl ester <=> Pimeloyl-[acyl-carrier protein] methyl ester. Reaction R10122. No gene is listed for this step.
10. Pimeloyl-[acyl-carrier protein] methyl ester <=> Pimeloyl-[acyl-carrier protein]. Pimeloyl-[acyl-carrier protein] methyl ester + H2O <=> Pimeloyl-[acyl-carrier protein] + Methanol (R09725, EC 3.1.1.85). Catalysed by pimeloyl-[acyl-carrier protein] methyl ester esterase: bioH (PPUBIRD1_0401).

Reaction sequence 78 (genes listed for only part of it):
1. Sulfur-carrier protein <=> Adenylyl-[sulfur-carrier protein]. Reaction R07459. No gene is listed for this step.
2. Adenylyl-[sulfur-carrier protein] <=> Thiocarboxy-[sulfur-carrier protein]. [Enzyme]-S-sulfanylcysteine + Adenylyl-[sulfur-carrier protein] + Reduced acceptor <=> AMP + Thiocarboxy-[sulfur-carrier protein] + [Enzyme]-cysteine + Acceptor (R07461, EC 2.8.1.4). Catalysed by tRNA uracil 4-sulfurtransferase: thiI (PPUBIRD1_4834).
3. New starting compound: Glycine <=> Iminoglycine. Glycine + Oxygen <=> Iminoglycine + Hydrogen peroxide (R07463, EC 1.4.3.19). Catalysed by glycine oxidase: PPUBIRD1_0663.
4. 1-Deoxy-D-xylulose 5-phosphate + Iminoglycine + Thiocarboxy-[sulfur-carrier protein] <=> 2-[(2R,5Z)-2-Carboxy-4-methylthiazol-5(2H)-ylidene]ethyl phosphate. 1-Deoxy-D-xylulose 5-phosphate + Iminoglycine + Thiocarboxy-[sulfur-carrier protein] <=> 2-[(2R,5Z)-2-Carboxy-4-methylthiazol-5(2H)-ylidene]ethyl phosphate + Sulfur-carrier protein + 2 H2O (R10247, EC 2.8.1.10). Catalysed by thiazole synthase: thiG (PPUBIRD1_4893).
5. 2-[(2R,5Z)-2-Carboxy-4-methylthiazol-5(2H)-ylidene]ethyl phosphate <=> 2-(2-Carboxy-4-methylthiazol-5-yl)ethyl phosphate. Reaction R09977. No gene is listed for this step.
6. New starting compound: Aminoimidazole ribotide <=> 4-Amino-2-methyl-5-(phosphooxymethyl)pyrimidine. Aminoimidazole ribotide + S-Adenosyl-L-methionine <=> 4-Amino-2-methyl-5-(phosphooxymethyl)pyrimidine + 5'-Deoxyadenosine + L-Methionine + Formate + CO (R03472, EC 4.1.99.17). Catalysed by phosphomethylpyrimidine synthase: thiC (PPUBIRD1_4709).
7. 4-Amino-2-methyl-5-(phosphooxymethyl)pyrimidine <=> 4-Amino-5-hydroxymethyl-2-methylpyrimidine diphosphate. ATP + 4-Amino-2-methyl-5-(phosphooxymethyl)pyrimidine <=> ADP + 4-Amino-5-hydroxymethyl-2-methylpyrimidine diphosphate (R04509, EC 2.7.4.7). Catalysed by hydroxymethylpyrimidine/phosphomethylpyrimidine kinase: thiD (PPUBIRD1_4565).
8. 4-Amino-5-hydroxymethyl-2-methylpyrimidine diphosphate + 2-(2-Carboxy-4-methylthiazol-5-yl)ethyl phosphate <=> Thiamin monophosphate. 4-Amino-5-hydroxymethyl-2-methylpyrimidine diphosphate + 2-(2-Carboxy-4-methylthiazol-5-yl)ethyl phosphate <=> Thiamin monophosphate + Diphosphate + CO2 (R10712, EC 2.5.1.3). Catalysed by thiamine-phosphate pyrophosphorylase: thiE (PPUBIRD1_4566).
9. Thiamin monophosphate <=> Thiamin diphosphate. ATP + Thiamin monophosphate <=> ADP + Thiamin diphosphate (R00617, EC 2.7.4.16). Catalysed by thiamine-monophosphate kinase: thiL (PPUBIRD1_0560).

Reaction sequence 79 (genes listed for only part of it):
1. Glycine <=> L-Serine. Reaction R00945 (glyA, glyA_2), as in step 4 of reaction sequence 24.
2. L-Serine <=> Hydroxypyruvate. Reaction R00588. No gene is listed for this step.
3. Hydroxypyruvate <=> D-Glycerate. D-Glycerate + NAD+ <=> Hydroxypyruvate + NADH + H+ (R01388, EC 1.1.1.29, 1.1.1.81). Catalysed by glycerate dehydrogenase: hprA (PPUBIRD1_0809); glyoxylate/hydroxypyruvate/2-ketogluconate reductase: PPUBIRD1_4298.
4. D-Glycerate <=> 2-Phospho-D-glycerate. D-Glycerate + ATP <=> 2-Phospho-D-glycerate + ADP (R08572, EC 2.7.1.165). Catalysed by glycerate 2-kinase: PPUBIRD1_2558; glycerate 2-kinase: PPUBIRD1_1556.
5. 2-Phospho-D-glycerate <=> Phosphoenolpyruvate. Reaction R00658 (eno), as in step 2 of reaction sequence 18.
6. Phosphoenolpyruvate <=> Oxaloacetate. Reaction R00345 (PPUBIRD1_4054), as in step 3 of reaction sequence 71.
7. Oxaloacetate <=> (S)-Malate. Reaction R00342 (PPUBIRD1_0698), as in step 10 of reaction sequence 3.
8. (S)-Malate <=> L-Malyl-CoA. Reaction R01256. No gene is listed for this step.
9. L-Malyl-CoA <=> Glyoxylate. Reaction R00473. No gene is listed for this step.
10. Glyoxylate <=> Glycine. Reaction R00588. No gene is listed for this step.

Reaction sequence 80:
1. L-Glutamine <=> Carbamoyl phosphate. 2 ATP + L-Glutamine + HCO3- + H2O <=> 2 ADP + Orthophosphate + L-Glutamate + Carbamoyl phosphate (R00575, EC 6.3.5.5). Catalysed by carbamoyl-phosphate synthase large subunit: carB (PPUBIRD1_4425); carbamoyl-phosphate synthase small subunit: PPUBIRD1_4426.
2. Carbamoyl phosphate <=> N-Carbamoyl-L-aspartate. Carbamoyl phosphate + L-Aspartate <=> Orthophosphate + N-Carbamoyl-L-aspartate (R01397, EC 2.1.3.2). Catalysed by aspartate carbamoyltransferase catalytic subunit: pyrB (PPUBIRD1_4786).
3. N-Carbamoyl-L-aspartate <=> (S)-Dihydroorotate. (S)-Dihydroorotate + H2O <=> N-Carbamoyl-L-aspartate (R01993, EC 3.5.2.3). Catalysed by dihydroorotase: pyrC (PPUBIRD1_1136), pyrC_2 (PPUBIRD1_4787).
4. (S)-Dihydroorotate <=> Orotate. (S)-Dihydroorotate + Quinone <=> Orotate + Hydroquinone (R01868, EC 1.3.5.2). Catalysed by dihydroorotate dehydrogenase: pyrD (PPUBIRD1_3557).
5. Orotate + 5-Phospho-alpha-D-ribose 1-diphosphate <=> Orotidine 5'-phosphate. Orotidine 5'-phosphate + Diphosphate <=> Orotate + 5-Phospho-alpha-D-ribose 1-diphosphate (R01870, EC 2.4.2.10). Catalysed by orotate phosphoribosyltransferase: pyrE (PPUBIRD1_5084).
6. Orotidine 5'-phosphate <=> UMP. Orotidine 5'-phosphate <=> UMP + CO2 (R00965, EC 4.1.1.23). Catalysed by orotidine-5'-phosphate decarboxylase: pyrF (PPUBIRD1_3797).

Reaction sequence 81 (genes listed for only part of it):
1. D-Glucose 1-phosphate <=> ADP-glucose. Reaction R00948. No gene is listed for this step.
2. ADP-glucose <=> Amylose. ADP-glucose + Amylose <=> ADP + Amylose (R02421, EC 2.4.1.21). Catalysed by starch synthase: glgA (PPUBIRD1_1775).
3. Amylose <=> Starch (R02110, EC 2.4.1.18). Catalysed by 1,4-alpha-glucan branching enzyme: glgB (PPUBIRD1_1766).
4. Starch <=> Maltodextrin. Starch + n H2O <=> (n+1) Maltodextrin (R11261, EC 3.2.1.68). Catalysed by isoamylase: PPUBIRD1_1769.
5. Maltodextrin <=> 1-alpha-D-[(1->4)-alpha-D-Glucosyl](n-1)-alpha-D-glucopyranoside (R01824, EC 5.4.99.15). Catalysed by (1->4)-alpha-D-glucan 1-alpha-D-glucosylmutase: PPUBIRD1_1772.
6. 1-alpha-D-[(1->4)-alpha-D-Glucosyl](n-1)-alpha-D-glucopyranoside <=> alpha,alpha-Trehalose. 1-alpha-D-[(1->4)-alpha-D-Glucosyl](n-1)-alpha-D-glucopyranoside + H2O <=> alpha,alpha-Trehalose + Maltodextrin (R11256, EC 3.2.1.141). Catalysed by maltooligosyltrehalose trehalohydrolase: PPUBIRD1_1774.

Reaction sequence 82 (genes listed for only part of it):
1. Sedoheptulose 7-phosphate <=> D-glycero-beta-D-manno-Heptose 7-phosphate (R05645, EC 5.3.1.28). Catalysed by D-sedoheptulose 7-phosphate isomerase: gmhA.
2. D-glycero-beta-D-manno-Heptose 7-phosphate <=> D-glycero-beta-D-manno-Heptose 1,7-bisphosphate. ATP + D-glycero-beta-D-manno-Heptose 7-phosphate <=> ADP + D-glycero-beta-D-manno-Heptose 1,7-bisphosphate (R05646, EC 2.7.1.167). Catalysed by D-beta-D-heptose 7-phosphate kinase / D-beta-D-heptose 1-phosphate adenosyltransferase: PPUBIRD1_4717.
3. D-glycero-beta-D-manno-Heptose 1,7-bisphosphate <=> D-glycero-beta-D-manno-Heptose 1-phosphate. D-glycero-beta-D-manno-Heptose 1,7-bisphosphate + H2O <=> D-glycero-beta-D-manno-Heptose 1-phosphate + Orthophosphate (R05647, EC 3.1.3.82). Catalysed by D-glycero-D-manno-heptose 1,7-bisphosphate phosphatase: PPUBIRD1_0088.
4. D-glycero-beta-D-manno-Heptose 1-phosphate <=> ADP-D-glycero-beta-D-manno-heptose. ATP + D-glycero-beta-D-manno-Heptose 1-phosphate <=> Diphosphate + ADP-D-glycero-beta-D-manno-heptose (R05644, EC 2.7.7.70). Catalysed by D-beta-D-heptose 7-phosphate kinase / D-beta-D-heptose 1-phosphate adenosyltransferase: PPUBIRD1_4717.
5. ADP-D-glycero-beta-D-manno-heptose <=> ADP-L-glycero-beta-D-manno-heptose. Reaction R05176. No gene is listed for this step.

Reaction sequence 83 (genes listed for only part of it):
1. L-Valine <=> 3-Methyl-2-oxobutanoic acid. Reaction R01214 (PPUBIRD1_2284), as in step 5 of reaction sequence 6.
2. 3-Methyl-2-oxobutanoic acid <=> 2-Dehydropantoate. 5,10-Methylenetetrahydrofolate + 3-Methyl-2-oxobutanoic acid + H2O <=> Tetrahydrofolate + 2-Dehydropantoate (R01226, EC 2.1.2.11). Catalysed by 3-methyl-2-oxobutanoate hydroxymethyltransferase: panB (PPUBIRD1_4400).
3. 2-Dehydropantoate <=> (R)-Pantoate. (R)-Pantoate + NADP+ <=> 2-Dehydropantoate + NADPH + H+ (R02472, EC 1.1.1.169). Catalysed by 2-dehydropantoate 2-reductase: PPUBIRD1_2689, PPUBIRD1_3361, PPUBIRD1_4211.
4. New starting compound: L-Aspartate <=> beta-Alanine. Reaction R00489. No gene is listed for this step.
5. (R)-Pantoate + beta-Alanine <=> Pantothenate. ATP + (R)-Pantoate + beta-Alanine <=> AMP + Diphosphate + Pantothenate (R02473, EC 6.3.2.1). Catalysed by pantoate--beta-alanine ligase: panC (PPUBIRD1_4401).

Reaction sequence 84 (genes listed for only part of it):
1. Xanthine <=> Urate. Reaction R02103 (PPUBIRD1_2455, PPUBIRD1_2456, xdhA, xdhB, PPUBIRD1_2457), as in step 7 of reaction sequence 33.
2. Urate <=> 5-Hydroxyisourate. Reaction R02106 or R09514. No gene is listed for this step.
3. 5-Hydroxyisourate <=> 5-Hydroxy-2-oxo-4-ureido-2,5-dihydro-1H-imidazole-5-carboxylate. 5-Hydroxyisourate + H2O <=> 5-Hydroxy-2-oxo-4-ureido-2,5-dihydro-1H-imidazole-5-carboxylate (R06601, EC 3.5.2.17). Catalysed by 5-hydroxyisourate hydrolase: PPUBIRD1_1570.
4. 5-Hydroxy-2-oxo-4-ureido-2,5-dihydro-1H-imidazole-5-carboxylate <=> (S)-Allantoin. 5-Hydroxy-2-oxo-4-ureido-2,5-dihydro-1H-imidazole-5-carboxylate <=> (S)-Allantoin + CO2 (R06604, EC 4.1.1.97). Catalysed by 2-oxo-4-hydroxy-4-carboxy-5-ureidoimidazoline decarboxylase: PPUBIRD1_1568.
5. (S)-Allantoin <=> Allantoate. (S)-Allantoin + H2O <=> Allantoate (R02425, EC 3.5.2.5). Catalysed by allantoinase: PPUBIRD1_1569.
6. Allantoate <=> Urea. Reaction R02422. No gene is listed for this step.

Reaction sequence 85 (genes listed for only part of it):
1. D-Glucose 1-phosphate <=> CDP-glucose. CTP + D-Glucose 1-phosphate <=> Diphosphate + CDP-glucose (R00956, EC 2.7.7.33). Catalysed by glucose-1-phosphate cytidylyltransferase: PPUBIRD1_1471.
2. CDP-glucose <=> CDP-4-dehydro-6-deoxy-D-glucose. CDP-glucose <=> CDP-4-dehydro-6-deoxy-D-glucose + H2O (R02426, EC 4.2.1.45). Catalysed by CDP-glucose 4,6-dehydratase: PPUBIRD1_1472.
3. CDP-4-dehydro-6-deoxy-D-glucose <=> CDP-4-dehydro-3,6-dideoxy-D-glucose. CDP-4-dehydro-3,6-dideoxy-D-glucose + NAD+ + H2O <=> CDP-4-dehydro-6-deoxy-D-glucose + NADH + H+ (R03391, EC 1.17.1.1). Catalysed by CDP-4-dehydro-6-deoxyglucose reductase, E3: PPUBIRD1_5008; CDP-4-dehydro-6-deoxyglucose reductase, E1: PPUBIRD1_1473. Alternatively: CDP-4-dehydro-3,6-dideoxy-D-glucose + NADP+ + H2O <=> CDP-4-dehydro-6-deoxy-D-glucose + NADPH + H+ (R03392, EC 1.17.1.1). Catalysed by CDP-4-dehydro-6-deoxyglucose reductase, E3: PPUBIRD1_5008; CDP-4-dehydro-6-deoxyglucose reductase, E1: PPUBIRD1_1473.
4. CDP-4-dehydro-3,6-dideoxy-D-glucose <=> CDP-3,6-dideoxy-D-glucose. Reaction R04265. No gene is listed for this step.
5. CDP-3,6-dideoxy-D-glucose <=> CDP-3,6-dideoxy-D-mannose. Reaction R04266. No gene is listed for this step.

Reaction sequence 86:
1. Dimethylallyl diphosphate + Isopentenyl diphosphate <=> Geranyl diphosphate. Dimethylallyl diphosphate + Isopentenyl diphosphate <=> Diphosphate + Geranyl diphosphate (R01658, EC 2.5.1.1). Catalysed by geranylgeranyl diphosphate synthase, type II: ispA (PPUBIRD1_0568).
2. Geranyl diphosphate + Isopentenyl diphosphate <=> trans,trans-Farnesyl diphosphate. Geranyl diphosphate + Isopentenyl diphosphate <=> Diphosphate + trans,trans-Farnesyl diphosphate (R02003, EC 2.5.1.10). Catalysed by geranylgeranyl diphosphate synthase, type II: ispA.
3. trans,trans-Farnesyl diphosphate + Isopentenyl diphosphate <=> Geranylgeranyl diphosphate. trans,trans-Farnesyl diphosphate + Isopentenyl diphosphate <=> Diphosphate + Geranylgeranyl diphosphate (R02061, EC 2.5.1.29). Catalysed by geranylgeranyl diphosphate synthase, type II: ispA.

Reaction sequence 87 (genes listed for only part of it):
1. Putrescine <=> gamma-L-Glutamylputrescine. Reaction R07414. No gene is listed for this step.
2. gamma-L-Glutamylputrescine <=> gamma-Glutamyl-gamma-aminobutyraldehyde. gamma-L-Glutamylputrescine + H2O + Oxygen <=> gamma-Glutamyl-gamma-aminobutyraldehyde + Ammonia + Hydrogen peroxide (R07415, EC 1.4.3.-). Catalysed by gamma-glutamylputrescine oxidase: PPUBIRD1_1350, PPUBIRD1_2586, PPUBIRD1_3233, PPUBIRD1_5067.
3. gamma-Glutamyl-gamma-aminobutyraldehyde <=> 4-(L-gamma-Glutamylamino)butanoate. gamma-Glutamyl-gamma-aminobutyraldehyde + NAD+ + H2O <=> 4-(L-gamma-Glutamylamino)butanoate + NADH + H+ (R07417, EC 1.2.1.99). Catalysed by 4-(gamma-glutamylamino)butanal dehydrogenase: PPUBIRD1_3091. Alternatively: gamma-Glutamyl-gamma-aminobutyraldehyde + NADP+ + H2O <=> 4-(L-gamma-Glutamylamino)butanoate + NADPH + H+ (R07418, EC 1.2.1.99). Catalysed by 4-(gamma-glutamylamino)butanal dehydrogenase: PPUBIRD1_3091.
4. 4-(L-gamma-Glutamylamino)butanoate <=> 4-Aminobutanoate. Reaction R07419. No gene is listed for this step.

Reaction sequence 88 (genes listed for only part of it):
1. Tetrahydrofolate <=> 5,10-Methylenetetrahydrofolate. Reaction R00945 (glyA, glyA_2), as in step 4 of reaction sequence 24.
2. 5,10-Methylenetetrahydrofolate <=> 5,10-Methenyltetrahydrofolate. 5,10-Methylenetetrahydrofolate + NADP+ <=> 5,10-Methenyltetrahydrofolate + NADPH (R01220, EC 1.5.1.5). Catalysed by methylenetetrahydrofolate dehydrogenase (NADP+) / methenyltetrahydrofolate cyclohydrolase: PPUBIRD1_3388.
3. 5,10-Methenyltetrahydrofolate <=> 10-Formyltetrahydrofolate. 5,10-Methenyltetrahydrofolate + H2O <=> 10-Formyltetrahydrofolate + H+ (R01655, EC 3.5.4.9). Catalysed by methylenetetrahydrofolate dehydrogenase (NADP+) / methenyltetrahydrofolate cyclohydrolase: PPUBIRD1_3388.
4. 10-Formyltetrahydrofolate <=> Tetrahydrofolate. Reaction R00943. No gene is listed for this step.

Reaction sequence 89 (genes listed for only part of it):
1. Pyruvate <=> (R)-2-Methylmalate. Reaction R07399. No gene is listed for this step.
2. (R)-2-Methylmalate <=> 2-Methylmaleate. (R)-2-Methylmalate <=> 2-Methylmaleate + H2O (R03896, EC 4.2.1.35). Catalysed by 3-isopropylmalate/(R)-2-methylmalate dehydratase large subunit: leuC; 3-isopropylmalate/(R)-2-methylmalate dehydratase small subunit: leuD.
3. 2-Methylmaleate <=> D-erythro-3-Methylmalate. 2-Methylmaleate + H2O <=> D-erythro-3-Methylmalate (R03898, EC 4.2.1.35). Catalysed by 3-isopropylmalate/(R)-2-methylmalate dehydratase large subunit: leuC; 3-isopropylmalate/(R)-2-methylmalate dehydratase small subunit: leuD.
4. D-erythro-3-Methylmalate <=> 2-Oxobutanoate. 2-Oxobutanoate + CO2 + NADH + H+ <=> D-erythro-3-Methylmalate + NAD+ (R00994, EC 1.1.1.85). Catalysed by 3-isopropylmalate dehydrogenase: leuB.

Reaction sequence 90 (genes listed for only part of it):
1. 5-(2-Hydroxyethyl)-4-methylthiazole <=> 4-Methyl-5-(2-phosphooxyethyl)thiazole. Reaction R04448. No gene is listed for this step.
2. New starting compound: 4-Amino-5-hydroxymethyl-2-methylpyrimidine <=> 4-Amino-2-methyl-5-(phosphooxymethyl)pyrimidine. ATP + 4-Amino-5-hydroxymethyl-2-methylpyrimidine <=> ADP + 4-Amino-2-methyl-5-(phosphooxymethyl)pyrimidine (R03471, EC 2.7.1.49). Catalysed by hydroxymethylpyrimidine/phosphomethylpyrimidine kinase: thiD.
3. 4-Amino-2-methyl-5-(phosphooxymethyl)pyrimidine <=> 4-Amino-5-hydroxymethyl-2-methylpyrimidine diphosphate. Reaction R04509 (thiD), as in step 7 of reaction sequence 78.
4. 4-Amino-5-hydroxymethyl-2-methylpyrimidine diphosphate + 4-Methyl-5-(2-phosphooxyethyl)thiazole <=> Thiamin monophosphate. 4-Amino-5-hydroxymethyl-2-methylpyrimidine diphosphate + 4-Methyl-5-(2-phosphooxyethyl)thiazole <=> Diphosphate + Thiamin monophosphate (R03223, EC 2.5.1.3). Catalysed by thiamine-phosphate pyrophosphorylase: thiE.

Reaction sequence 91 (genes listed for only part of it):
1. L-Methionine <=> S-Adenosyl-L-methionine. Orthophosphate + Diphosphate + S-Adenosyl-L-methionine <=> ATP + L-Methionine + H2O (R00177, EC 2.5.1.6). Catalysed by S-adenosylmethionine synthetase: metK (PPUBIRD1_4751).
2. S-Adenosyl-L-methionine <=> S-Adenosyl-L-homocysteine. Reaction R04858. No gene is listed for this step.
3. S-Adenosyl-L-homocysteine <=> L-Homocysteine. S-Adenosyl-L-homocysteine + H2O <=> Adenosine + L-Homocysteine (R00192, EC 3.13.2.1). Catalysed by adenosylhomocysteinase: PPUBIRD1_4761.
4. L-Serine + L-Homocysteine <=> L-Cystathionine. Reaction R01290. No gene is listed for this step.

Reaction sequence 92 (genes listed for only part of it):
1. L-Arginine <=> Agmatine. L-Arginine <=> Agmatine + CO2 (R00566, EC 4.1.1.19). Catalysed by arginine decarboxylase: PPUBIRD1_1710; arginine decarboxylase: speA (PPUBIRD1_0617).
2. Agmatine <=> Putrescine. Agmatine + H2O <=> Putrescine + Urea (R01157, EC 3.5.3.11). Catalysed by agmatinase: PPUBIRD1_3455.
3. New starting compound: S-Adenosyl-L-methionine <=> S-Adenosylmethioninamine. Reaction R00178. No gene is listed for this step.
4. S-Adenosylmethioninamine + Putrescine <=> Spermidine. Reaction R01920. No gene is listed for this step.

Reaction sequence 93 (genes listed for only part of it):
1. Putrescine <=> N-Acetylputrescine. Reaction R01156. No gene is listed for this step.
2. N-Acetylputrescine <=> N4-Acetylaminobutanal. N-Acetylputrescine + H2O + Oxygen <=> N4-Acetylaminobutanal + Ammonia + Hydrogen peroxide (R04025, EC 1.4.3.4). Catalysed by monoamine oxidase: PPUBIRD1_4769.
3. N4-Acetylaminobutanal <=> 4-Acetamidobutanoate. N4-Acetylaminobutanal + NAD+ + H2O <=> 4-Acetamidobutanoate + NADH + H+ (R05050, EC 1.2.1.3). Catalysed by aldehyde dehydrogenase (NAD+): PPUBIRD1_2101.
4. 4-Acetamidobutanoate <=> 4-Aminobutanoate. Reaction R01987. No gene is listed for this step.

Reaction sequence 94 (genes listed for only part of it):
1. Triacylglycerol <=> 1,2-Diacyl-sn-glycerol. Triacylglycerol + H2O <=> 1,2-Diacyl-sn-glycerol + Fatty acid (R02250, EC 3.1.1.3). Catalysed by triacylglycerol lipase: PPUBIRD1_4641.
2. 1,2-Diacyl-sn-glycerol <=> 1-Acylglycerol. 1,2-Diacyl-sn-glycerol + H2O <=> 1-Acylglycerol + Fatty acid (R02687, EC 3.1.1.3). Catalysed by triacylglycerol lipase: PPUBIRD1_4641.
3. 1-Acylglycerol <=> Glycerol. Reaction R01351. No gene is listed for this step.

Reaction sequence 95 (genes listed for only part of it):
1. D-Galactose <=> alpha-D-Galactose (R10619, EC 5.1.3.3). Catalysed by aldose 1-epimerase: PPUBIRD1_1210.
2. alpha-D-Galactose <=> alpha-D-Galactose 1-phosphate. Reaction R01092. No gene is listed for this step.
3. alpha-D-Galactose 1-phosphate + UDP-glucose <=> UDP-alpha-D-galactose + D-Glucose 1-phosphate. Reaction R00955. No gene is listed for this step.
4. UDP-alpha-D-galactose <=> UDP-glucose. UDP-glucose <=> UDP-alpha-D-galactose (R00291, EC 5.1.3.2). Catalysed by UDP-glucose 4-epimerase: PPUBIRD1_0542, PPUBIRD1_2604.

Reaction sequence 96:
1. Starch <=> D-Glucose 1-phosphate. Starch + Orthophosphate <=> Amylose + D-Glucose 1-phosphate (R02111, EC 2.4.1.1). Catalysed by glycogen phosphorylase: glgP (PPUBIRD1_4830); 4-alpha-glucanotransferase: malQ (PPUBIRD1_1773).
2. D-Glucose 1-phosphate <=> D-Glucose 6-phosphate (R08639, EC 5.4.2.2). Catalysed by phosphoglucomutase: PPUBIRD1_2214; phosphomannomutase / phosphoglucomutase: PPUBIRD1_5082.

This pathway is Metabolic pathways - Pseudomonas putida BIRD-1.
KEGG pathway ppb01100
